EMBL GEMs Brevundimonas bacteroides DSM 4726, a genome-scale metabolic model of Brevundimonas bacteroides DSM 4726: subsystems with one or two reactions
The model file names no subsystems; reactions are grouped by the subsystem or pathway that their identifiers have in BiGG, VMH, KEGG or MetaCyc, so a group may be only a fragment of its pathway.

- Coenzyme A + 3-Oxoadipyl-CoA -> Acetyl-CoA + Succinyl-CoA in the cytosol. 3-oxoadipyl-CoA thiolase (EC 2.3.1.174), encoded by WP_029414831.1.
Subsystem: Benzoate degradation

- Crotonoyl-CoA + H+ + Nicotinamide adenine dinucleotide - reduced -> Butanoyl-CoA + Nicotinamide adenine dinucleotide in the cytosol. Acyl-CoA dehydrogenase (butanoyl-CoA) (EC 1.3.99.2), encoded by WP_029415536.1.
- H+ + Trans-Hex-2-enoyl-CoA + Nicotinamide adenine dinucleotide - reduced -> Hexanoyl-CoA (n-C6:0CoA) + Nicotinamide adenine dinucleotide in the cytosol. Acyl-CoA dehydrogenase (hexanoyl-CoA) (EC 1.3.1.44), encoded by WP_029415536.1.
Subsystem: Fatty Acid Degradation

- DAMP + DATP <-> 2 DADP in the cytosol. Adenylate kinase (d form), encoded by WP_029417734.1.
- ATP + H+ + Sulfate -> Adenosine 5'-phosphosulfate + Diphosphate in the cytosol. Sulfate adenylyltransferase (EC 2.7.7.4), encoded by WP_029415966.1 and WP_051651162.1.
Subsystem: Nucleotides

- 5-amino-1-(5-phospho-D-ribosyl)imidazole + H2O -> 4-Amino-5-hydroxymethyl-2-methylpyrimidine + Glycolaldehyde + 0.5 O2 + Phosphate in the cytosol. 4 amino 5 hydroxymethyl 2 methylpyrimidine synthetase, encoded by WP_029414951.1.
Subsystem: Coenzymes and prosthetic groups

- 5-amino-1-(5-phospho-D-ribosyl)imidazole + ATP + CO2 + H2O -> 5-amino-1-(5-phospho-D-ribosyl)imidazole-4-carboxylate + ADP + 2 H+ + Phosphate in the cytosol. Phosphoribosylaminoimidazole carboxylase  ATP dependent, encoded by WP_029416291.1 and WP_029416292.1.
Subsystem: Purine metabolism (De novo)

- 5-amino-1-(5-phospho-D-ribosyl)imidazole + CO2 <-> 5-amino-1-(5-phospho-D-ribosyl)imidazole-4-carboxylate + H+ in the cytosol. Phosphoribosylaminoimidazole carboxylase (EC 4.1.1.21), encoded by WP_029416291.1 and WP_029416292.1.
Subsystem: IMP Biosynthesis

- Nicotinamide adenine dinucleotide + Dihydrolipoamide -> H+ + Nicotinamide adenine dinucleotide - reduced + Lipoamide in the cytosol. Pyruvate dehydrogenase (dihydrolipoamide dehydrogenase) reversible (EC 1.8.1.4), encoded by WP_029416344.1 or WP_029417061.1.
- 2-Oxoglutarate + H+ + Lipoamide <-> CO2 + S Succinyldihydrolipoamide in the cytosol. Oxoglutarate dehydrogenase (lipoamide) (EC 1.2.4.2), encoded by WP_029418200.1.
Subsystem: TCA cycle

- L-Alanine + H2O + Nicotinamide adenine dinucleotide -> H+ + Nicotinamide adenine dinucleotide - reduced + Ammonium + Pyruvate in the cytosol. L-alanine dehydrogenase (EC 1.4.1.1), encoded by WP_029417186.1.
- N2-Acetyl-L-ornithine + L-Glutamate <-> N-Acetyl-L-glutamate + Ornithine in the cytosol. Ornithine transacetylase (EC 2.3.1.35), encoded by WP_029415815.1 or WP_029418148.1.
Subsystem: Amino Acid Metabolism

- 2-Oxoglutarate + D-Alanine <-> D-Glutamate + Pyruvate in the cytosol. D-alanine transaminase (EC 2.6.1.21), encoded by WP_029416312.1.
Subsystem: Stickland Reaction

- D-Glyceraldehyde + H+ + Nicotinamide adenine dinucleotide phosphate - reduced -> Glycerol + Nicotinamide adenine dinucleotide phosphate in the cytosol. Alcohol dehydrogenase  glycerol  NADP (EC 1.1.1.72), encoded by WP_029417944.1.
Subsystem: Glycerolipid metabolism

- Hydrogen peroxide + Methanol -> Formaldehyde + 2 H2O in the cytosol. Peroxidase (multiple substrates) (EC 1.11.1.7), encoded by WP_029415923.1.
- Formaldehyde + H2O + Nicotinamide adenine dinucleotide -> Formate + 2 H+ + Nicotinamide adenine dinucleotide - reduced in the cytosol. Aldehyde dehydrogenase  formaldehyde  NAD (EC 1.2.1.46), encoded by WP_029414842.1.
Subsystem: Redox Metabolism

- 2-Demethylmenaquinone 8 + S-Adenosyl-L-methionine + H+ -> S-Adenosyl-L-homocysteine + Menaquinol 8 in the cytosol. S-adenosylmethione:2-demthylmenaquinone methyltransferase (menaquinone 8), encoded by WP_029417776.1.
Subsystem: Ubiquinone Biosynthesis

- O2 + Catechol -> 2-Hydroxymuconate semialdehyde in the cytosol. Catechol 2 3 dioxygenase (EC 1.13.11.2), no gene assigned.
- H2O + 2-Hydroxymuconate semialdehyde -> Formate + 2 H+ + 2-Oxopent-4-enoate in the cytosol. 2 hydroxymuconic semi aldehyde (EC 3.7.1.9), encoded by WP_029417812.1.
Subsystem: Aromatic Compounds Degradation, Toluene Pathway

- Hydrogen sulfide + L-Serine -> L-Cysteine + H2O in the cytosol. L-cysteine (EC 4.2.1.22), encoded by WP_029415621.1.
- Glycine + H+ + Lipoylprotein -> CO2 + S Aminomethyldihydrolipoylprotein in the cytosol. Glycine-cleavage complex (EC 1.4.4.2), no gene assigned.
Subsystem: Glycine, serine and threonine metabolism

- Dihydroneopterin -> Glycolaldehyde + 2 Amino 4 hydroxy 6 hydroxymethyl 7 8 dihydropteridine in the cytosol. Dihydroneopterin aldolase, no gene assigned.
- 4-Aminobenzoate + 2 Amino 4 hydroxy 6 hydroxymethyl 7 8 dihydropteridine -> Dihydropteroate + H2O in the cytosol. Dihydropteroate synthase, encoded by WP_029417367.1.
Subsystem: Folate biosynthesis

- GTP + 3 H2O -> Formate + 2 H+ + Diphosphate + 2 5 Diamino 6 hydroxy 4 5 phosphoribosylamino pyrimidine in the cytosol. GTP cyclohydrolase II, encoded by WP_029416099.1.
- H+ + H2O + 2 5 Diamino 6 hydroxy 4 5 phosphoribosylamino pyrimidine -> 5-Amino-6-(5'-phosphoribosylamino)uracil + Ammonium in the cytosol. Diaminohydroxyphosphoribosylaminopyrimidine deaminase, encoded by WP_029414870.1 or WP_029416097.1.
Subsystem: Riboflavin metabolism

- H+ + Nicotinamide adenine dinucleotide - reduced + 6,7-Dihydrobiopterin -> Nicotinamide adenine dinucleotide + Tetrahydrobiopterin in the cytosol. 6,7-dihydropteridine reductase (EC 1.5.1.34), no gene assigned.
Subsystem: Tetrahydrobiopterin

- 5,6-dihydrouracil + Nicotinamide adenine dinucleotide phosphate <-> H+ + Nicotinamide adenine dinucleotide phosphate - reduced + Uracil in the cytosol. Dihydrouracil dehydrogenase (NADP) (EC 1.3.1.2), encoded by WP_029416309.1.
Subsystem: Pyrimidine catabolism

- Reduced FMN + O2 + Taurine -> Aminoacetaldehyde + FMN + H+ + H2O + Sulfite in the cytosol. FMNH2 dependent monooxygenase, encoded by WP_029418087.1.
Subsystem: Sulfur metabolism

- 5,6,7,8-Tetrahydrofolate + S Aminomethyldihydrolipoylprotein -> 5,10-Methylenetetrahydrofolate + Ammonium + Dihydrolipolprotein in the cytosol. Glycine cleavage complex (EC 2.1.2.10), encoded by WP_029416365.1.
Subsystem: One carbon pool by folate

- 5 L Glutamyl L alanine -> L-Alanine + 5-Oxoproline in the cytosol. GGLUCT2, no gene assigned.
Subsystem: Membrane Metabolism

- H2O + Tryptophanyl-beta-D-glucuronide -> D-Glucuronate + H+ + L-Tryptophan in the cytosol. Beta-glucuronidase (tryptophanyl), encoded by WP_029416687.1.
- L-Tryptophan + UDP-D-glucuronate <-> UDP + Tryptophanyl-beta-D-glucuronide in the cytosol. Glucuronosyltransferase (tryptophanyl), no gene assigned.
Subsystem: Galactose metabolism

- 4-Aminobutanoate [cytosol] + L-Glutamate [extracellular space] <-> L-Glutamate [cytosol] + 4-Aminobutanoate [extracellular space]. 4-aminobutyrate/glutamate antiport, no gene assigned.
Subsystem: Putative Transporters

- (R)-S-Lactoylglutathione <-> Reduced glutathione + Methylglyoxal in the cytosol. Glyoxalase I; Ni-dependent (EC 4.4.1.5), encoded by WP_029417012.1.
Subsystem: Calvin cycle/Pentose phosphate pathway

- 2 Reduced glutathione + Hydrogen peroxide -> Oxidized glutathione + 2 H2O in the cytosol. Glutathione peridoxase (EC 1.11.1.9), encoded by WP_029416342.1.
- ATP + 2 H2O + 5-Oxoproline -> ADP + L-Glutamate + H+ + Phosphate in the cytosol. 5-Oxoproline amidohydrolase (ATP-hydrolysing) (ir) (EC 3.5.2.9), no gene assigned.
Subsystem: Glutathione metabolism

- L-Alanine + Reduced glutathione -> Cys-Gly + 5 L Glutamyl L alanine in the cytosol. G glutamyltransferase (EC 2.3.2.2), encoded by WP_029416527.1 and WP_029417250.1.
Subsystem: Other Amino Acid Metabolism

- CO2 + H2O <-> H+ + Bicarbonate in the cytosol. HCO3 equilibration reaction (EC 4.2.1.1), encoded by WP_029418142.1 (can also be spontaneous).
Subsystem: Butanoate metabolism

- Hydroxymethylglutaryl CoA -> Acetoacetate + Acetyl-CoA in the cytosol. Hydroxymethylglutaryl-CoA lyase (EC 4.1.3.4), encoded by WP_029417416.1.
Subsystem: Terpenoid backbone biosynthesis

- Cytidine + ITP -> CMP + H+ + IDP in the cytosol. ITP:cytidine 5'-phosphotransferase (EC 2.7.1.48), encoded by WP_029417877.1.
- ITP + Uridine -> H+ + IDP + UMP in the cytosol. Uridine kinase (ITP:Uridine) (EC 2.7.1.48), encoded by WP_029417877.1.
Subsystem: Pyrimidine metabolism

- H2O + Maltose -> 2 D-Glucose in the cytosol. Alpha glucosidase (EC 3.2.1.20), encoded by WP_035293420.1.
Subsystem: Starch and sucrose metabolism

- D-Glucose 6-phosphate -> 1D-myo-Inositol 1-phosphate in the cytosol. Myo Inositol 1 phosphate synthase (EC 5.5.1.4), encoded by WP_029414858.1.
Subsystem: Inositol phosphate metabolism

- Coenzyme A + Nicotinamide adenine dinucleotide + Propanal <-> H+ + Nicotinamide adenine dinucleotide - reduced + Propanoyl-CoA in the cytosol. Methylmalonate-semialdehyde dehydrogenase (propanol) (EC 1.2.1.87), encoded by WP_029416915.1.
Subsystem: 1 2 Propanediol Catabolism

- Coenzyme A + Malonate semialdehyde + Nicotinamide adenine dinucleotide -> Acetyl-CoA + CO2 + Nicotinamide adenine dinucleotide - reduced in the cytosol. Methylmalonate-semialdehyde dehydrogenase (malonic semialdehyde) (EC 1.2.1.27), encoded by WP_029416915.1.
Subsystem: Inositol Metabolism

- H+ + Ammonia <-> Ammonium in the cytosol. Ammomnium proton dissociation, spontaneous (no gene).
Subsystem: Other

- ATP + H2O -> ADP + H+ + Phosphate in the cytosol. Nucleoside-triphosphatase (ATP) (EC 3.6.4.9), encoded by WP_029417609.1 or WP_051651069.1.
- ATP + H2O -> ADP + H+ + Phosphate in the cytosol. ATP maintenance requirement (EC 3.6.1.15, 3.6.1.3, 3.6.1.5), spontaneous (no gene).
Subsystem: Biomass and maintenance functions

- H+ + Pyruvate + Lipoamide -> CO2 + S-Acetyldihydrolipoamide in the cytosol. Pyruvate dehydrogenase (lipoamide) (EC 1.2.4.1), encoded by WP_029416344.1.
- Coenzyme A + S-Acetyldihydrolipoamide <-> Acetyl-CoA + Dihydrolipoamide in the cytosol. Pyruvate dehydrogenase (dihydrolipoamide) reversible (EC 2.3.1.12), no gene assigned.
Subsystem: Gluconeogenesis

- O2 + L-Phenylalanine + Tetrahydrobiopterin -> H2O + L-Tyrosine + 6,7-Dihydrobiopterin in the cytosol. L-Phenylalanine,tetrahydrobiopterin:oxygen oxidoreductase (4-hydroxylating) Phenylalanine, tyrosine and tryptophan biosynthesis EC:1.14.16.1, encoded by WP_029417989.1.
Subsystem: Homogentisate Pathway

- H2O + Phosphatidylethanolamine (dihexadecanoyl, n-C16:0) -> 2-Acyl-sn-glycero-3-phosphoethanolamine (n-C16:0) + H+ + Hexadecanoate (n-C16:0) in the cytosol. PLIPA1E160 (EC 3.1.1.32), no gene assigned.
- H2O + Phosphatidylethanolamine (dioctadecanoyl, n-C18:0) -> 2-Acyl-sn-glycero-3-phosphoethanolamine (n-C18:0) + H+ + Octadecanoate (n-C18:0) in the cytosol. PLIPA1E180 (EC 3.1.1.32), no gene assigned.
Subsystem: Fatty Acid Metabolism

- ATP + Diphosphate -> ADP + Inorganic triphosphate in the cytosol. Polyphosphate kinase, encoded by WP_029416122.1 or WP_029416901.1.
- ATP + Phosphate -> ADP + Diphosphate in the cytosol. Polyphosphate kinase, encoded by WP_029416901.1.
Subsystem: Respiration

- H+ [extracellular space] + D-Sorbitol [extracellular space] -> H+ [cytosol] + D-Sorbitol [cytosol]. D sorbitol transport in via proton symport, encoded by WP_084175970.1.
Subsystem: Secondary transporters

- H+ + Nicotinamide adenine dinucleotide phosphate - reduced + Succinyl-CoA <-> Coenzyme A + Nicotinamide adenine dinucleotide phosphate + Succinic semialdehyde in the cytosol. Succinyl-coA reductase (NADPH) (EC 1.2.1.76), encoded by WP_029417248.1.
Subsystem: Oxidoreduction of electron transfer metabolites

- ATP [cytosol] + H2O [cytosol] + Succinate [extracellular space] -> ADP [cytosol] + H+ [cytosol] + Phosphate [cytosol] + Succinate [cytosol]. Succinate transport via ABC system, encoded by WP_029416695.1.
Subsystem: SUCC transport

- ATP [cytosol] + H2O [cytosol] + Sucrose [extracellular space] -> ADP [cytosol] + H+ [cytosol] + Phosphate [cytosol] + Sucrose [cytosol]. Sucrose transport in via ABC transport, no gene assigned.
Subsystem: SUC transport

- Hydrogen peroxide + Reduced thioredoxin -> 2 H2O + Oxidized thioredoxin in the cytosol. Hydrogen peroxide reductase (thioredoxin) (EC 1.11.1.16), encoded by (WP_029416509.1 and WP_029417095.1) or (WP_029416509.1 and WP_029417282.1).
Subsystem: Cofactor and Prosthetic Group Metabolism

- H2O + UDP-N-acetyl-D-glucosamine -> N-Acetyl-D-mannosamine + H+ + UDP in the cytosol. UDP-N-acetyl-D-glucosamine 2-epimerase (Hydrolysis) (EC 5.1.3.7), encoded by WP_029415041.1.
Subsystem: Aminosugar metabolism

- H2O + Xylan (12 backbone units, 3 glcur side chain) -> Xylan (4 backbone units, 1 glcur side chain) + Xylan (8 backbone units, 2 glcur side chain) in the extracellular space. Xylanase (endo-acting) (extracellular), encoded by WP_029416847.1.
- H2O + Xylan (8 backbone units, 2 glcur side chain) -> 2 Xylan (4 backbone units, 1 glcur side chain) in the extracellular space. Xylanase (endo-acting) (extracellular), encoded by WP_029416847.1.
Subsystem: Xylan Metabolism